acMicro-4_SEED_model (celawson87/reverseEcology): Histidine metabolism
Organism: an organism or community that the file does not name
11 reactions and 12 genes.
The model file names no subsystems; reactions are grouped by the subsystem or pathway that their identifiers have in BiGG, VMH, KEGG or MetaCyc, so a group may be only a fragment of its pathway.

1. L-Histidinol-phosphate phosphohydrolase (rxn02160_c0), EC 3.1.3.15
   H2O + L-histidinol-phosphate → L-Histidinol + H+ + Phosphate  (cytosol_0)
   Genes: kb|g.261684.CDS.22

2. L-Histidinol:NAD+ oxidoreductase (rxn02159_c0), EC 1.1.1.23
   L-Histidinol + NAD ⇌ L-Histidinal + H+ + NADH  (cytosol_0)
   Genes: kb|g.261684.CDS.290

3. L-Histidinal:NAD+ oxidoreductase (rxn00863_c0), EC 1.1.1.23
   L-Histidinal + H2O + NAD → 2 H+ + L-Histidine + NADH  (cytosol_0)
   Genes: kb|g.261684.CDS.290

4. Imidazole acetaldehyde:NAD+ oxidoreductase (rxn02853_c0), EC 1.2.1.3
   Imidazole acetaldehyde + H2O + NAD → 2 H+ + NADH + 4-Imidazoleacetate  (cytosol_0)
   Genes: kb|g.261684.CDS.724 or kb|g.261684.CDS.169 or kb|g.261684.CDS.168

5. 5-Amino-2-oxopentanoate:2-oxoglutarate aminotransferase (rxn02320_c0), EC 2.6.1.9
   L-histidinol-phosphate + 2-Oxoglutarate ⇌ imidazole acetol-phosphate + L-Glutamate  (cytosol_0)
   Genes: kb|g.261684.CDS.1076 and unknown gene

6. 1-(5-Phospho-D-ribosyl)-ATP:pyrophosphate phosphoribosyl-transferase (rxn00789_c0), EC 2.4.2.17
   ATP + PRPP → PPi + Phosphoribosyl-ATP  (cytosol_0)
   Genes: kb|g.261684.CDS.372

7. Phosphoribosyl-ATP pyrophosphohydrolase (rxn02834_c0), EC 3.6.1.31
   H2O + Phosphoribosyl-ATP → Phosphoribosyl-AMP + PPi  (cytosol_0)
   Genes: kb|g.261684.CDS.373 and unknown gene

8. 1-(5-phospho-D-ribosyl)-AMP 1,6-hydrolase (rxn02835_c0), EC 3.5.4.19
   H2O + Phosphoribosyl-AMP ⇌ phosphoribosylformiminoaicar-phosphate  (cytosol_0)
   Genes: kb|g.261684.CDS.373 and unknown gene

9. N-(5'-Phospho-D-ribosylformimino)-5-amino-1- (rxn03175_c0), EC 5.3.1.16
   phosphoribosylformiminoaicar-phosphate ⇌ phosphoribulosylformimino-AICAR-phosphate  (cytosol_0)
   Genes: kb|g.261684.CDS.1073

10. Imidazole-glycerol-3-phosphate synthase (rxn03135_c0), EC 2.4.2.-, 4.1.3.-, 4.3.2.10
   phosphoribulosylformimino-AICAR-phosphate + L-Glutamine → H+ + AICAR + L-Glutamate + D-erythro-imidazol-glycerol-phosphate  (cytosol_0)
   Genes: kb|g.261684.CDS.371 and kb|g.261684.CDS.1074

11. D-erythro-1-(Imidazol-4-yl)glycerol 3-phosphate hydro-lyase (rxn02473_c0), EC 4.2.1.19
   D-erythro-imidazol-glycerol-phosphate → imidazole acetol-phosphate + H2O  (cytosol_0)
   Genes: kb|g.261684.CDS.1075

Genes: kb|g.261684.CDS.22, kb|g.261684.CDS.724, kb|g.261684.CDS.169, kb|g.261684.CDS.168, kb|g.261684.CDS.373, kb|g.261684.CDS.1073, kb|g.261684.CDS.1076, kb|g.261684.CDS.290, kb|g.261684.CDS.1075, kb|g.261684.CDS.372, kb|g.261684.CDS.371, kb|g.261684.CDS.1074